Galactose metabolism in an organism or community that the file does not name
Subsystem of bin77.mdl (vicru93/Community-scale-metabolic-modelling-in-AD), a genome-scale metabolic model of an organism or community that the file does not name. It holds 20 reactions and 30 genes.
The model file names no subsystems; reactions are grouped by the subsystem or pathway that their identifiers have in BiGG, VMH, KEGG or MetaCyc, so a group may be only a fragment of its pathway.

1. UTP:D-Tagatose 6-phosphate 1-phosphotransferase, EC 2.7.1.11
   UTP + D-Tagatose 6-phosphate => UDP + H+ + D-Tagatose 1,6-biphosphate  (cytosol)
   Genes: bin77.fa_assembly.RAST.CDS.798_mRNA and bin77.fa_assembly.RAST.CDS.798

2. ATP:D-tagatose-6-phosphate 1-phosphotransferase, EC 2.7.1.11, 2.7.1.56, 2.7.1.144
   ATP + D-Tagatose 6-phosphate <=> ADP + H+ + D-Tagatose 1,6-biphosphate  (cytosol)
   Genes: bin77.fa_assembly.RAST.CDS.798_mRNA and bin77.fa_assembly.RAST.CDS.798

3. ITP:D-Tagatose 6-phosphate 1-phosphotransferase, EC 2.7.1.11
   ITP + D-Tagatose 6-phosphate <=> H+ + IDP + D-Tagatose 1,6-biphosphate  (cytosol)
   Genes: bin77.fa_assembly.RAST.CDS.798_mRNA and bin77.fa_assembly.RAST.CDS.798

4. 3-O-alpha-D-Galactosyl-1D-myo-inositol galactohydrolase, EC 3.2.1.22
   H2O + Galactinol <=> Galactose + L-Inositol  (cytosol)
   Genes: bin77.fa_assembly.RAST.CDS.653_mRNA and bin77.fa_assembly.RAST.CDS.653 and bin77.fa_assembly.RAST.CDS.693 and bin77.fa_assembly.RAST.CDS.693_mRNA

5. Epimelibiose galactohydrolase, EC 3.2.1.22
   H2O + Epimelibiose <=> Galactose + D-Mannose  (cytosol)
   Genes: bin77.fa_assembly.RAST.CDS.653_mRNA and bin77.fa_assembly.RAST.CDS.653 and bin77.fa_assembly.RAST.CDS.693 and bin77.fa_assembly.RAST.CDS.693_mRNA

6. melibiose galactohydrolase, EC 3.2.1.22
   H2O + Melibiose <=> D-Glucose + Galactose  (cytosol)
   Genes: bin77.fa_assembly.RAST.CDS.653_mRNA and bin77.fa_assembly.RAST.CDS.653 and bin77.fa_assembly.RAST.CDS.693 and bin77.fa_assembly.RAST.CDS.693_mRNA

7. Galactosylglycerol galactohydrolase, EC 3.2.1.22
   H2O + Galactosylglycerol <=> Glycerol + Galactose  (cytosol)
   Genes: bin77.fa_assembly.RAST.CDS.653_mRNA and bin77.fa_assembly.RAST.CDS.653 and bin77.fa_assembly.RAST.CDS.693 and bin77.fa_assembly.RAST.CDS.693_mRNA

8. ATP:D-galactose 1-phosphotransferase, EC 2.7.1.6
   ATP + Galactose => ADP + H+ + D-Galactose 1-phosphate  (cytosol)
   Genes: bin77.fa_assembly.RAST.CDS.2033_mRNA and bin77.fa_assembly.RAST.CDS.2033

9. UTP:alpha-D-galactose-1-phosphate uridylyltransferase, EC 2.7.7.10
   UTP + D-Galactose 1-phosphate => PPi + UDP-galactose  (cytosol)
   Genes: bin77.fa_assembly.RAST.CDS.791_mRNA and bin77.fa_assembly.RAST.CDS.791

10. UDPglucose 4-epimerase, EC 5.1.3.2
   UDP-glucose <=> UDP-galactose  (cytosol)
   Genes: bin77.fa_assembly.RAST.CDS.1563 and bin77.fa_assembly.RAST.CDS.1563_mRNA

11. UDP-D-galactopyranose furanomutase, EC 5.4.99.9
   UDP-galactose <=> UDP-D-galacto-1,4-furanose  (cytosol)
   Genes: bin77.fa_assembly.RAST.CDS.1386 and bin77.fa_assembly.RAST.CDS.1386_mRNA

12. UDPglucose:alpha-D-galactose-1-phosphate uridylyltransferase, EC 2.7.7.12
   UDP-glucose + D-Galactose 1-phosphate <=> UDP-galactose + Glucose-1-phosphate  (cytosol)
   Genes: bin77.fa_assembly.RAST.CDS.791_mRNA and bin77.fa_assembly.RAST.CDS.791

13. ATP:D-galactose 1-phosphotransferase, EC 2.7.1.6
   ATP + alpha-D-Galactose <=> ADP + H+ + D-Galactose 1-phosphate  (cytosol)
   Genes: bin77.fa_assembly.RAST.CDS.2033_mRNA and bin77.fa_assembly.RAST.CDS.2033

14. Melibiitol galactohydrolase, EC 3.2.1.22
   H2O + Melibiitol <=> Galactose + Sorbitol  (cytosol)
   Genes: bin77.fa_assembly.RAST.CDS.653_mRNA and bin77.fa_assembly.RAST.CDS.653 and bin77.fa_assembly.RAST.CDS.693 and bin77.fa_assembly.RAST.CDS.693_mRNA

15. D-galactose 1-epimerase
   Galactose <=> alpha-D-Galactose  (cytosol)
   Genes: bin77.fa_assembly.RAST.CDS.2035 and bin77.fa_assembly.RAST.CDS.415 and bin77.fa_assembly.RAST.CDS.415_mRNA and bin77.fa_assembly.RAST.CDS.1072 and bin77.fa_assembly.RAST.CDS.2035_mRNA and bin77.fa_assembly.RAST.CDS.1072_mRNA

16. Lactose galactohydrolase, EC 3.2.1.108, 3.2.1.23
   H2O + LACT <=> Galactose + ALPHA-D-GLUCOSE  (cytosol)
   Genes: bin77.fa_assembly.RAST.CDS.1210 and bin77.fa_assembly.RAST.CDS.286_mRNA and bin77.fa_assembly.RAST.CDS.286 and bin77.fa_assembly.RAST.CDS.429_mRNA and bin77.fa_assembly.RAST.CDS.1210_mRNA and bin77.fa_assembly.RAST.CDS.685_mRNA and bin77.fa_assembly.RAST.CDS.565_mRNA and bin77.fa_assembly.RAST.CDS.685 and bin77.fa_assembly.RAST.CDS.429 and bin77.fa_assembly.RAST.CDS.565

17. CTP:D-Tagatose 6-phosphate 1-phosphotransferase, EC 2.7.1.11
   CTP + D-Tagatose 6-phosphate => H+ + CDP + D-Tagatose 1,6-biphosphate  (cytosol)
   Genes: bin77.fa_assembly.RAST.CDS.798_mRNA and bin77.fa_assembly.RAST.CDS.798

18. a-galactosidase (stachyose), EC 3.2.1.22
   H2O + Stachyose => Galactose + Melitose  (cytosol)
   Genes: bin77.fa_assembly.RAST.CDS.653_mRNA and bin77.fa_assembly.RAST.CDS.653 and bin77.fa_assembly.RAST.CDS.693 and bin77.fa_assembly.RAST.CDS.693_mRNA

19. Raffinose galactohydrolase, EC 3.2.1.22
   H2O + Melitose => Sucrose + Galactose  (cytosol)
   Genes: bin77.fa_assembly.RAST.CDS.653_mRNA and bin77.fa_assembly.RAST.CDS.653 and bin77.fa_assembly.RAST.CDS.693 and bin77.fa_assembly.RAST.CDS.693_mRNA

20. rxn03838, EC 3.2.1.22
   H2O + Manninotriose => Galactose + Melibiose  (cytosol)
   Genes: bin77.fa_assembly.RAST.CDS.653_mRNA and bin77.fa_assembly.RAST.CDS.653 and bin77.fa_assembly.RAST.CDS.693 and bin77.fa_assembly.RAST.CDS.693_mRNA